148942.549 (emmamglass/PATHGENN): Glycerolipid metabolism
Organism: Streptococcus equi subsp. equi
6 reactions and 12 genes.
The model file names no subsystems; reactions are grouped by the subsystem or pathway that their identifiers have in BiGG, VMH, KEGG or MetaCyc, so a group may be only a fragment of its pathway.
Gene identifiers with a prefix, such as orn:DV701_17895, appear to be sequence matches in KEGG and can belong to other species.

1. Phosphatidylglycerol:Membrane-Derived-Oligosaccharide-D-Glucose Glycerophosphotransferase (rxn06850_c), EC 2.7.8.20
   Phosphatidylglycerol + Diglucosyl-diacylglycerol <=> Glycerophosphoglycoglycerolipid + 1,2-Diacyl-sn-glycerol  (cytosol)
   Genes: orn:DV701_17895 or piv:NCTC13079_01222 or seq:SZO_11000

2. ATP:1,2-diacylglycerol 3-phosphotransferase (rxn06139_c), EC 2.7.1.107
   ATP + 1,2-Diacyl-sn-glycerol <=> 1,2-diacyl-sn-glycerol 3-phosphate + ADP + H+  (cytosol)
   Genes: sezo:SeseC_01054 or seq:SZO_10050 or jeh:EJN90_04095 or apr:Apre_0330

3. UDPglucose:1,2-diacylglycerol 3-D-glucosyltransferase (rxn06219_c), EC 2.4.1.157, 2.4.1.336
   UDP-glucose + 1,2-Diacyl-sn-glycerol <=> Glcbeta1->3acyl2Gro + UDP  (cytosol)
   Genes: mpz:Marpi_0366

4. ATP:glycerol 3-phosphotransferase (rxn00615_c), EC 2.7.1.30
   Glycerol + ATP <=> Glycerol-3-phosphate + ADP + H+  (cytosol)
   Genes: sez:Sez_1603

5. Sn-Glycerol-3-Phosphate Phosphohydrolase (rxn00610_c), EC 3.1.3.21
   Glycerol-3-phosphate + H2O => Glycerol + Phosphate  (cytosol)
   Genes: apak:AP3564_14910

6. Glycerol:Nad+ 2-Oxidoreductase (rxn00762_c), EC 1.1.1.6
   NAD + Glycerol <=> Glycerone + NADH + H+  (cytosol)
   Genes: seu:SEQ_2104 or bcoh:BC6307_20655

Genes: sez:Sez_1603, orn:DV701_17895, piv:NCTC13079_01222, seq:SZO_11000, sezo:SeseC_01054, seq:SZO_10050, jeh:EJN90_04095, apr:Apre_0330, seu:SEQ_2104, bcoh:BC6307_20655, mpz:Marpi_0366, apak:AP3564_14910